# Cardiolipin Biosynthesis CL(22:5(7Z,10Z,13Z,16Z,19Z)/16:0/20:3(11Z,14Z,17Z)/18:0) (SMP0234115)

Organism: Homo sapiens
Category: Metabolite Pathway / Metabolic

## Description
Cardiolipin (CL) is an important component of the inner mitochondrial membrane where it constitutes about 20% of the total lipid composition. It is essential for the optimal function of numerous enzymes that are involved in mitochondrial energy metabolism (Wikipedia). Cardiolipin biosynthesis occurs mainly in the mitochondria, but there also exists an alternative synthesis route for CDP-diacylglycerol that takes place in the endoplasmic reticulum. This second route may supplement this pathway. All membrane-localized enzymes are coloured dark green in the image. First, dihydroxyacetone phosphate (or glycerone phosphate) from glycolysis is used by the cytosolic enzyme glycerol-3-phosphate dehydrogenase [NAD(+)] to synthesize sn-glycerol 3-phosphate. Second, the mitochondrial outer membrane enzyme glycerol-3-phosphate acyltransferase esterifies an acyl-group to the sn-1 position of sn-glycerol 3-phosphate to form 1-acyl-sn-glycerol 3-phosphate (lysophosphatidic acid or LPA). Third, the enzyme 1-acyl-sn-glycerol-3-phosphate acyltransferase converts LPA into phosphatidic acid (PA or 1,2-diacyl-sn-glycerol 3-phosphate) by esterifying an acyl-group to the sn-2 position of the glycerol backbone. PA is then transferred to the inner mitochondrial membrane to continue cardiolipin synthesis. Fourth, magnesium-dependent phosphatidate cytidylyltransferase catalyzes the conversion of PA into CDP-diacylglycerol. Fifth, CDP-diacylglycerol--glycerol-3-phosphate 3-phosphatidyltransferase synthesizes phosphatidylglycerophosphate (PGP). Sixth, phosphatidylglycerophosphatase and protein-tyrosine phosphatase dephosphorylates PGP to form phosphatidylglycerol (PG). Last, cardiolipin synthase catalyzes the synthesis of cardiolipin by transferring a phosphatidyl group from a second CDP-diacylglycerol to PG. It requires a divalent metal cation cofactor.

## Proteins
Glycerol-3-phosphate dehydrogenase [NAD(+)], cytoplasmic (GPD1, P21695); 1-Acyl-sn-glycerol-3-phosphate acyltransferase epsilon (AGPAT5, Q9NUQ2); Phosphatidate cytidylyltransferase 2 (CDS2, O95674); CDP-diacylglycerol--glycerol-3-phosphate 3-phosphatidyltransferase, mitochondrial (PGS1, Q32NB8); Phosphatidylglycerophosphatase and protein-tyrosine phosphatase 1 (PTPMT1, Q8WUK0); Cardiolipin synthase (CRLS1, Q9UJA2); Glycerol-3-phosphate acyltransferase

## Genes in the diagram
GPAM

## Metabolites
CDP-DG(22:5(7Z,10Z,13Z,16Z,19Z)/16:0); Clupanodonoyl-CoA; Coenzyme A; Cytidine monophosphate; Cytidine triphosphate; Dihydroxyacetone phosphate; Glycerol 3-phosphate; Hydrogen Ion; LysoPA(22:5(7Z,10Z,13Z,16Z,19Z)/0:0); NAD; NADH; PA(22:5(7Z,10Z,13Z,16Z,19Z)/16:0); PG(16:0/16:0); PGP(22:5(7Z,10Z,13Z,16Z,19Z)/16:0); Phosphate; Pyrophosphate; Water

## Reactions among these elements
1. Cytidine triphosphate + PA(22:5(7Z,10Z,13Z,16Z,19Z)/16:0) => Pyrophosphate + CDP-DG(22:5(7Z,10Z,13Z,16Z,19Z)/16:0); catalyst: Phosphatidate cytidylyltransferase 2 (CDS2)
2. Dihydroxyacetone phosphate + NADH => Glycerol 3-phosphate + NAD; catalyst: Glycerol-3-phosphate dehydrogenase [NAD(+)], cytoplasmic (GPD1)
3. CDP-DG(22:5(7Z,10Z,13Z,16Z,19Z)/16:0) + Glycerol 3-phosphate => PGP(22:5(7Z,10Z,13Z,16Z,19Z)/16:0) + Cytidine monophosphate; catalyst: CDP-diacylglycerol--glycerol-3-phosphate 3-phosphatidyltransferase, mitochondrial (PGS1)
4. Clupanodonoyl-CoA + Glycerol 3-phosphate => Coenzyme A + LysoPA(22:5(7Z,10Z,13Z,16Z,19Z)/0:0); catalyst: Glycerol-3-phosphate acyltransferase (GPAM)

## References
PMID 16678169, PMID 21173190, PMID 22409430, PMID 16460752, PMID 24549054, PMID 7772607, PMID 14702039, PMID 17974005